Microbial metabolism in diverse environments - Viridibacillus arvi (part 2 of 2)
KEGG pathway vij01120
Organism: Viridibacillus arvi (Prokaryotes > Bacteria > Bacilli > Viridibacillus)
Projected from a reference pathway through KEGG orthologs, so not all of it need apply to this organism.

Further reactions
* Glycolate <=> Glyoxylate. Glycolate + NAD+ <=> Glyoxylate + NADH + H+ (R00717, EC 1.1.1.26). Catalysed by glyoxylate reductase: JNUCC6_16860.
* Succinate + 2-Hydroxy-2,4-pentadienoate <=> 2-Hydroxy-6-oxonona-2,4-diene-1,9-dioate. 2-Hydroxy-2,4-pentadienoate + Succinate <=> 2-Hydroxy-6-oxonona-2,4-diene-1,9-dioate + H2O (R02603, EC 3.7.1.14). Catalysed by 2-hydroxy-6-oxonona-2,4-dienedioate hydrolase: JNUCC6_05230.
* Succinate <=> Succinyl-CoA. Succinyl-CoA + Acetate <=> Acetyl-CoA + Succinate (R10343, EC 2.8.3.18). Catalysed by succinyl-CoA:acetate CoA-transferase: JNUCC6_00170, JNUCC6_12890.
* (S)-Malate <=> Glyoxylate. (S)-Malate + CoA <=> Acetyl-CoA + H2O + Glyoxylate (R00472, EC 2.3.3.9). Catalysed by malate synthase: aceB (JNUCC6_19125).
* Pyruvate <=> Phosphoenolpyruvate. ATP + Pyruvate <=> ADP + Phosphoenolpyruvate (R00200, EC 2.7.1.40). Catalysed by pyruvate kinase: pyk (JNUCC6_09690).
* Pyruvate <=> Acetyl-CoA. Pyruvate + CoA + NAD+ <=> Acetyl-CoA + CO2 + NADH + H+ (R00209, EC 1.2.1.104). Catalysed by pyruvate dehydrogenase E1 component subunit alpha: pdhA (JNUCC6_19175); pyruvate dehydrogenase E1 component subunit beta: JNUCC6_19180; dihydrolipoyl dehydrogenase: lpdA (JNUCC6_03405), lpdA (JNUCC6_07320), lpdA (JNUCC6_19190); pyruvate dehydrogenase E2 component (dihydrolipoyllysine-residue acetyltransferase): JNUCC6_19185.
* (S)-3-Hydroxybutanoyl-CoA <=> Acetoacetyl-CoA. (S)-3-Hydroxybutanoyl-CoA + NADP+ <=> Acetoacetyl-CoA + NADPH + H+ (R01976, EC 1.1.1.157). Catalysed by 3-hydroxybutyryl-CoA dehydrogenase: JNUCC6_17455.
* L-Glutamate <=> L-Glutamine. 2 L-Glutamate + NADP+ <=> L-Glutamine + 2-Oxoglutarate + NADPH + H+ (R00114, EC 1.4.1.13). Catalysed by glutamate synthase (NADPH) large chain: gltB; glutamate synthase (NADPH) small chain: JNUCC6_10710.
* L-Glutamate <=> 2-Oxoglutarate. L-Glutamate + NAD+ + H2O <=> 2-Oxoglutarate + Ammonia + NADH + H+ (R00243, EC 1.4.1.2). Catalysed by glutamate dehydrogenase: JNUCC6_10460.
* 2-Oxoglutarate <=> Succinyl-CoA. 2-Oxoglutarate + CoA + NAD+ <=> Succinyl-CoA + CO2 + NADH + H+ (R08549, EC 1.2.1.105). Catalysed by 2-oxoglutarate dehydrogenase E1 component: JNUCC6_00440; dihydrolipoyl dehydrogenase: lpdA; 2-oxoglutarate dehydrogenase E2 component (dihydrolipoamide succinyltransferase): odhB (JNUCC6_00445).
* L-Glutamyl-tRNA(Glu) <=> (S)-4-Amino-5-oxopentanoate. L-Glutamyl-tRNA(Glu) + NADPH + H+ <=> (S)-4-Amino-5-oxopentanoate + tRNA(Glu) + NADP+ (R04109, EC 1.2.1.70). Catalysed by glutamyl-tRNA reductase: JNUCC6_09010.
* (S)-4-Amino-5-oxopentanoate <=> 5-Aminolevulinate. 5-Aminolevulinate <=> (S)-4-Amino-5-oxopentanoate (R02272, EC 5.4.3.8). Catalysed by glutamate-1-semialdehyde 2,1-aminomutase: hemL (JNUCC6_08985).
* 5-Aminolevulinate <=> Porphobilinogen. 2 5-Aminolevulinate <=> Porphobilinogen + 2 H2O (R00036, EC 4.2.1.24). Catalysed by porphobilinogen synthase: hemB (JNUCC6_08990).
* Porphobilinogen <=> Hydroxymethylbilane. 4 Porphobilinogen + H2O <=> Hydroxymethylbilane + 4 Ammonia (R00084, EC 2.5.1.61). Catalysed by hydroxymethylbilane synthase: hemC (JNUCC6_09000).
* Hydroxymethylbilane <=> Uroporphyrinogen III. Hydroxymethylbilane <=> Uroporphyrinogen III + H2O (R03165, EC 4.2.1.75). Catalysed by uroporphyrinogen-III synthase: JNUCC6_08995.
* Uroporphyrinogen III <=> Precorrin 2. 2 S-Adenosyl-L-methionine + Uroporphyrinogen III <=> 2 S-Adenosyl-L-homocysteine + Precorrin 2 (R03194, EC 2.1.1.107). Catalysed by uroporphyrin-III C-methyltransferase: cobA (JNUCC6_02655).
* Isocitrate <=> Glyoxylate. Isocitrate <=> Succinate + Glyoxylate (R00479, EC 4.1.3.1). Catalysed by isocitrate/methylisocitrate lyase: aceA.
* 3-Phospho-D-glycerate <=> 3-Phosphonooxypyruvate. 3-Phospho-D-glycerate + NAD+ <=> 3-Phosphonooxypyruvate + NADH + H+ (R01513, EC 1.1.1.95). Catalysed by D-3-phosphoglycerate dehydrogenase / 2-oxoglutarate reductase: JNUCC6_11350.
* D-Glyceraldehyde 3-phosphate <=> 3-Phospho-D-glycerate. D-Glyceraldehyde 3-phosphate + NADP+ + H2O <=> 3-Phospho-D-glycerate + NADPH + H+ (R01058, EC 1.2.1.9). Catalysed by glyceraldehyde-3-phosphate dehydrogenase (NADP+): JNUCC6_03105.
* Glycerone phosphate <=> Methylglyoxal. Glycerone phosphate <=> Methylglyoxal + Orthophosphate (R01016, EC 4.2.3.3). Catalysed by methylglyoxal synthase: mgsA (JNUCC6_21375).
* D-Ribose 5-phosphate <=> 5-Phospho-alpha-D-ribose 1-diphosphate. ATP + D-Ribose 5-phosphate <=> AMP + 5-Phospho-alpha-D-ribose 1-diphosphate (R01049, EC 2.7.6.1). Catalysed by ribose-phosphate pyrophosphokinase: JNUCC6_14305.
* Glutaryl-CoA <=> Glutaconyl-1-CoA. Glutaryl-CoA + Acceptor <=> Glutaconyl-1-CoA + Reduced acceptor (R05579, EC 1.3.99.32). Catalysed by glutaryl-CoA dehydrogenase (non-decarboxylating): JNUCC6_16920.
* D-Lysine <=> 6-Amino-2-oxohexanoate. D-Lysine + 2-Oxo acid <=> 6-Amino-2-oxohexanoate + D-Amino acid (R02851, EC 2.6.1.21). Catalysed by D-alanine transaminase: dat (JNUCC6_09975).
* L-Serine <=> O-Acetyl-L-serine. L-Serine + Acetyl-CoA <=> O-Acetyl-L-serine + CoA (R00586, EC 2.3.1.30). Catalysed by serine O-acetyltransferase: cysE (JNUCC6_15290).
* Hydrogen sulfide + O-Acetyl-L-serine <=> Acetate + L-Cysteine. O-Acetyl-L-serine + Hydrogen sulfide <=> L-Cysteine + Acetate (R00897, EC 2.5.1.47). Catalysed by cysteine synthase: cysK (JNUCC6_14170).
* L-Serine <=> 5,10-Methylenetetrahydromethanopterin. L-Serine + 5,6,7,8-Tetrahydromethanopterin <=> 5,10-Methylenetetrahydromethanopterin + Glycine + H2O (R09099, EC 2.1.2.1). Catalysed by glycine hydroxymethyltransferase: JNUCC6_17585.
* 2-Phospho-D-glycerate <=> 3-Phospho-D-glycerate (R01518, EC 5.4.2.11, 5.4.2.12). Catalysed by 2,3-bisphosphoglycerate-dependent phosphoglycerate mutase: JNUCC6_02200, JNUCC6_06130, JNUCC6_13300, JNUCC6_13675, JNUCC6_16670; 2,3-bisphosphoglycerate-independent phosphoglycerate mutase: JNUCC6_10975.
* 2,3-Dihydroxytoluene <=> 2-Hydroxy-6-keto-2,4-heptadienoate. 2,3-Dihydroxytoluene + Oxygen <=> 2-Hydroxy-6-keto-2,4-heptadienoate (R04089, EC 1.13.11.2). Catalysed by catechol 2,3-dioxygenase: JNUCC6_13005, JNUCC6_19665.
* D-Gluconic acid <=> 2-Keto-D-gluconic acid. D-Gluconic acid + FAD <=> 2-Keto-D-gluconic acid + FADH2 (R01741, EC 1.1.99.3). Catalysed by gluconate 2-dehydrogenase alpha chain: JNUCC6_13080; gluconate 2-dehydrogenase gamma chain: JNUCC6_13085.
* L-Aspartate 4-semialdehyde <=> (2S,4S)-4-Hydroxy-2,3,4,5-tetrahydrodipicolinate. L-Aspartate 4-semialdehyde + Pyruvate <=> (2S,4S)-4-Hydroxy-2,3,4,5-tetrahydrodipicolinate + H2O (R10147, EC 4.3.3.7). Catalysed by 4-hydroxy-tetrahydrodipicolinate synthase: JNUCC6_02380, dapA (JNUCC6_12425), dapA (JNUCC6_20230).
* L-2,4-Diaminobutanoate <=> 1,3-Diaminopropane. L-2,4-Diaminobutanoate <=> 1,3-Diaminopropane + CO2 (R07650, EC 4.1.1.86). Catalysed by L-2,4-diaminobutyrate decarboxylase: JNUCC6_00680, JNUCC6_13590.
* 3-Hydroxypimeloyl-CoA <=> 3-Oxopimeloyl-CoA. 3-Hydroxypimeloyl-CoA + NAD+ <=> 3-Oxopimeloyl-CoA + NADH + H+ (R05305, EC 1.1.1.35). Catalysed by 3-hydroxyacyl-CoA dehydrogenase: JNUCC6_10780.
* 3-Oxopimeloyl-CoA <=> Glutaryl-CoA. 3-Oxopimeloyl-CoA + CoA <=> Glutaryl-CoA + Acetyl-CoA (R05586, EC 2.3.1.16). Catalysed by acetyl-CoA acyltransferase: JNUCC6_10015, JNUCC6_10775.
* Urea <=> HCO3- + Ammonia. Urea + 2 H2O <=> HCO3- + 2 Ammonia (R13420, EC 3.5.1.5). Catalysed by urease subunit alpha: ureC (JNUCC6_13865); urease subunit beta: JNUCC6_13860; urease subunit gamma: JNUCC6_13855.
* Ammonia <=> L-Glutamine. ATP + L-Glutamate + Ammonia <=> ADP + Orthophosphate + L-Glutamine (R00253, EC 6.3.1.2). Catalysed by glutamine synthetase: glnA (JNUCC6_20405).
* Acrylic acid <=> Acrylamide. Acrylic acid + Ammonia <=> Acrylamide + H2O (R05551, EC 3.5.1.4). Catalysed by amidase: JNUCC6_06330, JNUCC6_12115.
* 3'-Phosphoadenylyl sulfate <=> Adenylyl sulfate. 3'-Phosphoadenylyl sulfate + H2O <=> Adenylyl sulfate + Orthophosphate (R00508, EC 3.1.3.7). Catalysed by bifunctional oligoribonuclease and PAP phosphatase NrnA: JNUCC6_09720.
* O-Succinyl-L-homoserine + Hydrogen sulfide <=> L-Homocysteine + Succinate (R01288, EC 2.5.1.48). Catalysed by cystathionine gamma-synthase: JNUCC6_00320.
* Thiosulfate <=> Sulfite. Thiosulfate + Cyanide ion <=> Sulfite + Thiocyanate (R01931, EC 2.8.1.1). Catalysed by thiosulfate/3-mercaptopyruvate sulfurtransferase: JNUCC6_21565.
* Ethanol <=> Acetaldehyde. Ethanol + NAD+ <=> Acetaldehyde + NADH + H+ (R00754, EC 1.1.1.1). Catalysed by alcohol dehydrogenase: JNUCC6_09605.
* D-Fructose 1-phosphate <=> Glycerone phosphate. D-Fructose 1-phosphate <=> Glycerone phosphate + D-Glyceraldehyde (R02568, EC 4.1.2.13). Catalysed by fructose-bisphosphate aldolase, class II: JNUCC6_17500.
* alpha-D-Glucose <=> beta-D-Glucose (R01602, EC 5.1.3.3). Catalysed by aldose 1-epimerase: JNUCC6_16290.
* beta-D-Glucose <=> beta-D-Glucose 6-phosphate. ATP + beta-D-Glucose <=> ADP + beta-D-Glucose 6-phosphate (R01600, EC 2.7.1.2). Catalysed by glucokinase: JNUCC6_02330.
* alpha-D-Glucose <=> alpha-D-Glucose 6-phosphate. ATP + alpha-D-Glucose <=> ADP + alpha-D-Glucose 6-phosphate (R01786, EC 2.7.1.2). Catalysed by glucokinase: JNUCC6_02330.
* Butanoyl-CoA <=> Crotonoyl-CoA. Butanoyl-CoA + FAD <=> FADH2 + Crotonoyl-CoA (R01175, EC 1.3.8.1). Catalysed by butyryl-CoA dehydrogenase: JNUCC6_17465.
* L-Homoserine <=> O-Phospho-L-homoserine. ATP + L-Homoserine <=> ADP + O-Phospho-L-homoserine (R01771, EC 2.7.1.39). Catalysed by homoserine kinase: JNUCC6_13110.
* O-Phospho-L-homoserine <=> L-Threonine. O-Phospho-L-homoserine + H2O <=> L-Threonine + Orthophosphate (R01466, EC 4.2.3.1). Catalysed by threonine synthase: JNUCC6_13105.
* L-Homoserine <=> L-Aspartate 4-semialdehyde. L-Homoserine + NAD+ <=> L-Aspartate 4-semialdehyde + NADH + H+ (R01773, EC 1.1.1.3). Catalysed by homoserine dehydrogenase: JNUCC6_16755.
* L-Homoserine <=> L-Aspartate 4-semialdehyde. L-Homoserine + NADP+ <=> L-Aspartate 4-semialdehyde + NADPH + H+ (R01775, EC 1.1.1.3). Catalysed by homoserine dehydrogenase: JNUCC6_16755.
* L-Homoserine <=> O-Succinyl-L-homoserine. Succinyl-CoA + L-Homoserine <=> CoA + O-Succinyl-L-homoserine (R01777, EC 2.3.1.46). Catalysed by homoserine O-succinyltransferase/O-acetyltransferase: metA (JNUCC6_02545).
* L-Rhamnose <=> L-Rhamnulose (R02437, EC 5.3.1.14). Catalysed by L-rhamnose isomerase: rhaA (JNUCC6_09135).
* L-Rhamnulose <=> L-Rhamnulose 1-phosphate. ATP + L-Rhamnulose <=> ADP + L-Rhamnulose 1-phosphate (R03014, EC 2.7.1.5). Catalysed by rhamnulokinase: JNUCC6_08325, rhaB (JNUCC6_09145).
* (S)-Lactate <=> Pyruvate. (S)-Lactate + NAD+ <=> Pyruvate + NADH + H+ (R00703, EC 1.1.1.27). Catalysed by L-lactate dehydrogenase: JNUCC6_14820.
* 4-Hydroxyphenylacetate <=> 3,4-Dihydroxyphenylacetate. 4-Hydroxyphenylacetate + Oxygen + NADH + H+ <=> 3,4-Dihydroxyphenylacetate + NAD+ + H2O (R02698, EC 1.14.14.9). Catalysed by 4-hydroxyphenylacetate 3-monooxygenase: hpaB (JNUCC6_17985).
* N-Succinyl-LL-2,6-diaminoheptanedioate <=> LL-2,6-Diaminoheptanedioate. N-Succinyl-LL-2,6-diaminoheptanedioate + H2O <=> Succinate + LL-2,6-Diaminoheptanedioate (R02734, EC 3.5.1.18). Catalysed by succinyl-diaminopimelate desuccinylase: JNUCC6_00805, pepV (JNUCC6_09985), JNUCC6_11920.
* LL-2,6-Diaminoheptanedioate <=> meso-2,6-Diaminoheptanedioate (R02735, EC 5.1.1.7). Catalysed by diaminopimelate epimerase: JNUCC6_00420.
* meso-2,6-Diaminoheptanedioate <=> L-Lysine. meso-2,6-Diaminoheptanedioate <=> L-Lysine + CO2 (R00451, EC 4.1.1.20). Catalysed by diaminopimelate decarboxylase: lysA (JNUCC6_20830).
* L-Fucose <=> L-Fuculose (R03163, EC 5.3.1.25, 5.3.1.3). Catalysed by L-fucose/D-arabinose isomerase: JNUCC6_08320.
* L-Fuculose 1-phosphate <=> (S)-Lactaldehyde + Glycerone phosphate. L-Fuculose 1-phosphate <=> Glycerone phosphate + (S)-Lactaldehyde (R02262, EC 4.1.2.17). Catalysed by L-fuculose-phosphate aldolase: JNUCC6_08330.
* D-Fructose <=> D-Fructose 1-phosphate. Protein N(pi)-phospho-L-histidine + D-Fructose <=> Protein histidine + D-Fructose 1-phosphate (R03232, EC 2.7.1.202). Catalysed by fructose PTS system EIIBC or EIIC component: JNUCC6_05935.
* D-Allose 6-phosphate <=> D-Allulose 6-phosphate (R09030, EC 5.3.1.6). Catalysed by ribose 5-phosphate isomerase B: rpiB.
* 3-Hydroxy-3-(4-methylpent-3-en-1-yl)glutaryl-CoA <=> 7-Methyl-3-oxo-6-octenoyl-CoA. 3-Hydroxy-3-(4-methylpent-3-en-1-yl)glutaryl-CoA <=> 7-Methyl-3-oxo-6-octenoyl-CoA + Acetate (R08090, EC 4.1.3.4). Catalysed by hydroxymethylglutaryl-CoA lyase: JNUCC6_20750.
* 7-Methyl-3-oxo-6-octenoyl-CoA <=> 5-Methylhex-4-enoyl-CoA + Acetyl-CoA. 7-Methyl-3-oxo-6-octenoyl-CoA + CoA <=> 5-Methylhex-4-enoyl-CoA + Acetyl-CoA (R08091, EC 2.3.1.16). Catalysed by acetyl-CoA acyltransferase: JNUCC6_10015, JNUCC6_10775.
* 5-Methyl-3-oxo-4-hexenoyl-CoA <=> 3-Methylcrotonyl-CoA. 5-Methyl-3-oxo-4-hexenoyl-CoA + CoA <=> 3-Methylcrotonyl-CoA + Acetyl-CoA (R08095, EC 2.3.1.16). Catalysed by acetyl-CoA acyltransferase: JNUCC6_10015, JNUCC6_10775.
* 2,3,4,5-Tetrahydrodipicolinate <=> (2S,4S)-4-Hydroxy-2,3,4,5-tetrahydrodipicolinate. 2,3,4,5-Tetrahydrodipicolinate + NAD+ + H2O <=> (2S,4S)-4-Hydroxy-2,3,4,5-tetrahydrodipicolinate + NADH + H+ (R04198, EC 1.17.1.8). Catalysed by 4-hydroxy-tetrahydrodipicolinate reductase: JNUCC6_21370.
* 2,3,4,5-Tetrahydrodipicolinate <=> (2S,4S)-4-Hydroxy-2,3,4,5-tetrahydrodipicolinate. 2,3,4,5-Tetrahydrodipicolinate + NADP+ + H2O <=> (2S,4S)-4-Hydroxy-2,3,4,5-tetrahydrodipicolinate + NADPH + H+ (R04199, EC 1.17.1.8). Catalysed by 4-hydroxy-tetrahydrodipicolinate reductase: JNUCC6_21370.
* N-Succinyl-LL-2,6-diaminoheptanedioate <=> N-Succinyl-2-L-amino-6-oxoheptanedioate. N-Succinyl-LL-2,6-diaminoheptanedioate + 2-Oxoglutarate <=> N-Succinyl-2-L-amino-6-oxoheptanedioate + L-Glutamate (R04475, EC 2.6.1.17). Catalysed by acetylornithine/N-succinyldiaminopimelate aminotransferase: JNUCC6_02510.
* 3-Sulfocatechol <=> 2-Hydroxymuconate. 3-Sulfocatechol + Oxygen + H2O <=> 2-Hydroxymuconate + Sulfite (R07795, EC 1.13.11.2). Catalysed by catechol 2,3-dioxygenase: JNUCC6_13005, JNUCC6_19665.
* Chloroacetaldehyde <=> Chloroacetic acid. Chloroacetaldehyde + NAD+ + H2O <=> Chloroacetic acid + NADH + H+ (R05286, EC 1.2.1.3). Catalysed by aldehyde dehydrogenase (NAD+): JNUCC6_00820, JNUCC6_01965, JNUCC6_12420, JNUCC6_18895, JNUCC6_20805.
* Chloroacetic acid <=> Glycolate. Chloroacetic acid + H2O <=> Glycolate + Hydrochloric acid (R05287, EC 3.8.1.2). Catalysed by 2-haloacid dehalogenase: JNUCC6_01385, JNUCC6_13740.
* trans-3-Chloro-2-propene-1-ol <=> trans-3-Chloroallyl aldehyde. trans-3-Chloro-2-propene-1-ol + NAD+ <=> trans-3-Chloroallyl aldehyde + NADH + H+ (R05233, EC 1.1.1.1). Catalysed by alcohol dehydrogenase: JNUCC6_09605.
* trans-3-Chloroallyl aldehyde <=> trans-3-Chloroacrylic acid. trans-3-Chloroallyl aldehyde + H2O <=> trans-3-Chloroacrylic acid + 2 H+ (R05237, EC 1.2.1.3). Catalysed by aldehyde dehydrogenase (NAD+): JNUCC6_00820, JNUCC6_01965, JNUCC6_12420, JNUCC6_18895, JNUCC6_20805.
* cis-3-Chloro-2-propene-1-ol <=> cis-3-Chloroallyl aldehyde. cis-3-Chloro-2-propene-1-ol + NAD+ <=> cis-3-Chloroallyl aldehyde + NADH + H+ (R05234, EC 1.1.1.1). Catalysed by alcohol dehydrogenase: JNUCC6_09605.
* cis-3-Chloroallyl aldehyde <=> cis-3-Chloroacrylic acid. cis-3-Chloroallyl aldehyde + H2O <=> cis-3-Chloroacrylic acid + 2 H+ (R05238, EC 1.2.1.3). Catalysed by aldehyde dehydrogenase (NAD+): JNUCC6_00820, JNUCC6_01965, JNUCC6_12420, JNUCC6_18895, JNUCC6_20805.
* 3-Vinylcatechol <=> 2-Hydroxy-6-oxoocta-2,4,7-trienoate. 3-Vinylcatechol + Oxygen <=> 2-Hydroxy-6-oxoocta-2,4,7-trienoate (R05404, EC 1.13.11.2). Catalysed by catechol 2,3-dioxygenase: JNUCC6_13005, JNUCC6_19665.
* Benzoylacetyl-CoA <=> Benzoyl-CoA. Benzoylacetyl-CoA + CoA <=> Benzoyl-CoA + Acetyl-CoA (R05506, EC 2.3.1.16). Catalysed by acetyl-CoA acyltransferase: JNUCC6_10015, JNUCC6_10775.
* 4-Chlorocatechol <=> 5-Chloro-2-hydroxymuconic semialdehyde. 4-Chlorocatechol + Oxygen <=> 5-Chloro-2-hydroxymuconic semialdehyde (R05406, EC 1.13.11.2). Catalysed by catechol 2,3-dioxygenase: JNUCC6_13005, JNUCC6_19665.
* D-Mannonate <=> 2-Dehydro-3-deoxy-D-gluconate. D-Mannonate <=> 2-Dehydro-3-deoxy-D-gluconate + H2O (R05606, EC 4.2.1.8). Catalysed by mannonate dehydratase: uxuA (JNUCC6_16110).
* 1-Hydroxymethylnaphthalene <=> 1-Naphthaldehyde. 1-Hydroxymethylnaphthalene + NAD+ <=> 1-Naphthaldehyde + NADH + H+ (R06917, EC 1.1.1.1). Catalysed by alcohol dehydrogenase: JNUCC6_09605.
* (2-Naphthyl)methanol <=> 2-Naphthaldehyde. (2-Naphthyl)methanol + NAD+ <=> 2-Naphthaldehyde + NADH + H+ (R06927, EC 1.1.1.1). Catalysed by alcohol dehydrogenase: JNUCC6_09605.
* 2-Phenylacetamide <=> Phenylacetic acid. 2-Phenylacetamide + H2O <=> Phenylacetic acid + Ammonia (R02540, EC 3.5.1.4). Catalysed by amidase: JNUCC6_06330, JNUCC6_12115.
* Benzamide <=> Benzoate. Benzamide + H2O <=> Benzoate + Ammonia (R05590, EC 3.5.1.4). Catalysed by amidase: JNUCC6_06330, JNUCC6_12115.
* Citronellyl-CoA <=> Geranoyl-CoA. Citronellyl-CoA + Acceptor <=> Geranoyl-CoA + Reduced acceptor (R08089, EC 1.3.99.-). Catalysed by citronellyl-CoA dehydrogenase: JNUCC6_09235.
* Methanesulfonic acid <=> Sulfite. Methanesulfonic acid + Reduced FMN + Oxygen <=> FMN + Sulfite + H2O + Formaldehyde (R10206, EC 1.14.14.34, 1.14.14.5). Catalysed by FMN reductase: JNUCC6_13770, JNUCC6_17080.
* 3,24-Dioxocholest-4-en-26-oyl-CoA <=> 3-Oxochol-4-en-24-oyl-CoA. 3,24-Dioxocholest-4-en-26-oyl-CoA + CoA <=> 3-Oxochol-4-en-24-oyl-CoA + Propanoyl-CoA (R13467, EC 2.3.1.16). Catalysed by acetyl-CoA acyltransferase: JNUCC6_10015, JNUCC6_10775.
* 3,22-Dioxochol-4-en-24-oyl-CoA <=> 3-Oxopregnene-20-carboxyl-CoA. 3,22-Dioxochol-4-en-24-oyl-CoA + CoA <=> 3-Oxopregnene-20-carboxyl-CoA + Acetyl-CoA (R13471, EC 2.3.1.16). Catalysed by acetyl-CoA acyltransferase: JNUCC6_10015, JNUCC6_10775.
* 3-[(3aS,4S,5R,7aS)-5-Hydroxy-7a-methyl-1-oxooctahydro-1H-inden-4-yl]-3-oxopropanoyl-CoA <=> (3aS,4S,5R,7aS)-5-Hydroxy-7a-methyl-1-oxooctahydro-1H-indene-4-carboxyl-CoA + Acetyl-CoA. 3-[(3aS,4S,5R,7aS)-5-Hydroxy-7a-methyl-1-oxooctahydro-1H-inden-4-yl]-3-oxopropanoyl-CoA + CoA <=> (3aS,4S,5R,7aS)-5-Hydroxy-7a-methyl-1-oxooctahydro-1H-indene-4-carboxyl-CoA + Acetyl-CoA (R13479, EC 2.3.1.16). Catalysed by acetyl-CoA acyltransferase: JNUCC6_10015, JNUCC6_10775.
* 9-Carboxy-6-methyl-3,7-dioxononanoyl-CoA <=> 7-Carboxy-4-methyl-5-oxoheptanoyl-CoA. 9-Carboxy-6-methyl-3,7-dioxononanoyl-CoA + CoA <=> 7-Carboxy-4-methyl-5-oxoheptanoyl-CoA + Acetyl-CoA (R13483, EC 2.3.1.16). Catalysed by acetyl-CoA acyltransferase: JNUCC6_10015, JNUCC6_10775.

Other genes on the map
* JNUCC6_10045: alpha-methylacyl-CoA racemase [K01796; EC 5.1.99.4]
* JNUCC6_08360: fucose isomerase [K02431; EC 5.1.3.29]

Modules complete in this genome
* Pentose phosphate pathway, non-oxidative phase, fructose-6P => ribose-5P (M00007)

Related pathways
* Glycolysis / Gluconeogenesis; Citrate cycle (TCA cycle); Pentose phosphate pathway; Pentose and glucuronate interconversions; Fructose and mannose metabolism; Ascorbate and aldarate metabolism; Purine metabolism; Glycine, serine and threonine metabolism; Lysine biosynthesis; Lysine degradation; Tyrosine metabolism; Phenylalanine metabolism; Chlorocyclohexane and chlorobenzene degradation; Benzoate degradation; Inositol phosphate metabolism; Pyruvate metabolism; Xylene degradation; Chloroalkane and chloroalkene degradation; Naphthalene degradation; Glyoxylate and dicarboxylate metabolism; Styrene degradation; Methane metabolism; Carbon fixation by Calvin cycle; Other carbon fixation pathways; Vitamin B6 metabolism; Nicotinate and nicotinamide metabolism; Pinene, camphor and geraniol degradation; Nitrogen metabolism; Sulfur metabolism; Steroid degradation
